KBase model GCF_000005845.2: Phenylalanine, tyrosine and tryptophan biosynthesis
Organism: Escherichia coli str. K-12 substr. MG1655
19 reactions and 19 genes.
The model file names no subsystems; reactions are grouped by the subsystem or pathway that their identifiers have in BiGG, VMH, KEGG or MetaCyc, so a group may be only a fragment of its pathway.

1. ATP:shikimate 3-phosphotransferase, EC 2.7.1.71
   ATP + Shikimate <-> ADP + H+ + 3-phosphoshikimate  (cytosol)
   Genes: aroK or aroL

2. Phosphoenolpyruvate:3-phosphoshikimate 5-O-(1-carboxyvinyl)-transferase, EC 2.5.1.19
   Phosphoenolpyruvate + 3-phosphoshikimate <-> Phosphate + 5-O--1-Carboxyvinyl-3-phosphoshikimate  (cytosol)
   Genes: aroA

3. 5-O-(1-Carboxyvinyl)-3-phosphoshikimate phosphate-lyase (chorismate-forming), EC 4.2.3.5
   5-O--1-Carboxyvinyl-3-phosphoshikimate -> Phosphate + Chorismate  (cytosol)
   Genes: aroC

4. Chorismate pyruvate-lyase (amino-accepting), EC 4.1.3.27
   L-Glutamine + Chorismate -> Pyruvate + L-Glutamate + H+ + Anthranilate  (cytosol)
   Genes: trpE and trpD

5. N-(5-Phospho-D-ribosyl)anthranilate:pyrophosphate phosphoribosyl-transferase, EC 2.4.2.18
   Anthranilate + PRPP -> PPi + H+ + N-5-phosphoribosyl-anthranilate  (cytosol)
   Genes: trpD

6. N-(5-Phospho-beta-D-ribosyl)anthranilate ketol-isomerase, EC 5.3.1.24
   N-5-phosphoribosyl-anthranilate <-> 1-(2-carboxyphenylamino)-1-deoxyribulose 5-phosphate  (cytosol)
   Genes: trpC

7. 1-(2-Carboxyphenylamino)-1-deoxy-D-ribulose-5-phosphate carboxy-lyase(cyclizing), EC 4.1.1.48
   H+ + 1-(2-carboxyphenylamino)-1-deoxyribulose 5-phosphate -> H2O + CO2 + Indoleglycerol phosphate  (cytosol)
   Genes: trpC

8. (1S,2R)-1-C-(indol-3-yl)glycerol 3-phosphate D-glyceraldehyde-3-phosphate-lyase, EC 4.1.2.8, 4.2.1.20
   Indoleglycerol phosphate <-> Glyceraldehyde3-phosphate + indol  (cytosol)
   Genes: trpB and trpA

9. L-serine hydro-lyase (adding indole; L-tryptophan-forming), EC 4.2.1.122, 4.2.1.20
   L-Serine + indol -> H2O + L-Tryptophan  (cytosol)
   Genes: trpB and trpA

10. chorismate pyruvate-lyase (amino-accepting; anthranilate-forming), EC 4.1.3.27
   NH3 + Chorismate -> H2O + Pyruvate + H+ + Anthranilate  (cytosol)
   Genes: trpE and trpD

11. Chorismate pyruvatemutase, EC 5.4.99.5
   Chorismate -> Prephenate  (cytosol)

12. Prephenate:NAD+ oxidoreductase(decarboxylating), EC 1.3.1.12
   NAD + Prephenate -> NADH + CO2 + p-hydroxyphenylpyruvate  (cytosol)
   Genes: tyrA

13. Prephenate:NADP+ oxidoreductase(decarboxylating), EC 1.3.1.13
   NADP + Prephenate -> NADPH + CO2 + p-hydroxyphenylpyruvate  (cytosol)
   Genes: tyrA

14. prephenate hydro-lyase (decarboxylating; phenylpyruvate-forming), EC 4.2.1.51, 4.2.1.91
   H+ + Prephenate -> H2O + CO2 + Phenylpyruvate  (cytosol)
   Genes: pheA

15. L-arogenate:2-oxoglutarate aminotransferase, EC 2.6.1.57, 2.6.1.78
   Oxaloacetate + Pretyrosine <-> L-Aspartate + Prephenate  (cytosol)
   Genes: tyrB

16. Shikimate:NADP+ 3-oxidoreductase, EC 1.1.1.25, 1.1.1.282
   NADP + Shikimate <-> NADPH + H+ + 3-Dehydroshikimate  (cytosol)
   Genes: aroE or ydiB

17. Phosphoenolpyruvate:D-erythrose-4-phosphate C-(1-carboxyvinyl)transferase (phosphate hydrolysing, 2-carboxy-2-oxoethyl-forming), EC 2.5.1.54, 4.1.2.15
   H2O + Phosphoenolpyruvate + D-Erythrose4-phosphate -> Phosphate + DAHP  (cytosol)
   Genes: aroF and aroH and aroG

18. 2-Dehydro-3-deoxy-D-arabino-heptonate 7-phosphate phosphate-lyase (cyclyzing), EC 4.2.3.4
   DAHP -> Phosphate + 5-Dehydroquinate  (cytosol)
   Genes: aroB

19. 3-Dehydroquinate hydro-lyase, EC 4.2.1.10
   5-Dehydroquinate -> H2O + 3-Dehydroshikimate  (cytosol)
   Genes: aroD

Genes: trpB, trpA, aroK, aroL, tyrA, aroB, trpE, trpD, aroE, ydiB, pheA, aroC, tyrB, trpC, aroA, aroD, aroF, aroH, aroG